Drug metabolism - cytochrome P450 in Limosilactobacillus ingluviei
Subsystem of Lactobacillus ingluviei strain DSM 14792 (Tjmoutinho/Lactobacillus), a genome-scale metabolic model of Limosilactobacillus ingluviei. It holds 3 reactions and 3 genes.
The model file names no subsystems; reactions are grouped by the subsystem or pathway that their identifiers have in BiGG, VMH, KEGG or MetaCyc, so a group may be only a fragment of its pathway.

reaction | equation | compartment | EC | gene rule | PMID
4-hydroxy-5-phenyltetrahydro-1,3-oxazin-2-one:NAD+ oxidoreductase | NAD + 4-Hydroxy-5-phenyltetrahydro-1,3-oxazin-2-one <=> NADH + H+ + 5-Phenyl-1,3-oxazinane-2,4-dione | cytosol | 1.1.1.1 | 148604_._4_._peg_._1 or 148604_._4_._peg_._2093 or 148604_._4_._peg_._358 | -
alcophosphamide:NAD+ oxidoreductase | NADH + H+ + Aldophosphamide <=> NAD + Alcophosphamide | cytosol | 1.1.1.1 | 148604_._4_._peg_._1 or 148604_._4_._peg_._2093 or 148604_._4_._peg_._358 | -
2-phenyl-1,3-propanediol monocarbamate:NAD+ oxidoreductase | NAD + 2-Phenyl-1,3-propanediol monocarbamate <=> NADH + H+ + 3-Carbamoyl-2-phenylpropionaldehyde | cytosol | 1.1.1.1 | 148604_._4_._peg_._1 or 148604_._4_._peg_._2093 or 148604_._4_._peg_._358 | -

Genes: 148604_._4_._peg_._1, 148604_._4_._peg_._2093, 148604_._4_._peg_._358